One subsystem of RECON4_modified (SysBioChalmers/EnzymeConstrained_humanModels), a genome-scale metabolic model of an organism or community that the file does not name: 580 reactions and 72 genes (part 1 of 4).

1. Transport into the Mitochondria (Carnitine)
   ocosatetraenoylcarnitine [cytosol] ⇌ ocosatetraenoylcarnitine [mitochondria]
   Genes: SLC25A20

2. Carnitine Transferase, EC 2.3.1.21
   CoA + ocosatetraenoylcarnitine ⇌ (7Z,10Z,13Z,16Z)-docosatetraenoyl-CoA + L-carnitine  (mitochondria)
   Genes: CPT2

3. Beta Oxidation of Long Chain Fatty Acid, EC 4.2.1.74
   (7Z,10Z,13Z,16Z)-docosatetraenoyl-CoA + CoA + FAD + H2O + NAD+ → acetyl-CoA + arachidonyl-CoA + FADH2 + H+ + NADH  (mitochondria)
   Genes: ACADM or ACADS

4. Acetyl Coenzyme A C-Acyltransferase, EC 2.3.1.16
   CoA + 3-Oxo-Cis-8-Tetradecenoyl Coenzyme A ⇌ acetyl-CoA + Cis-6-Dodecenoyl Coenzyme A  (mitochondria)
   Genes: HADHA or HADHB or ACAA2
   Evidence: PMID 10407780, 7775433

5. Acyl Coenzyme A Oxidase, EC 1.3.3.6
   O2 + Cis-6-Dodecenoyl Coenzyme A → H2O2 + trans,cis-lauro-2,6-dienoyl-CoA  (mitochondria)
   Genes: ACOX1
   Evidence: PMID 11356164, 7775433

6. Dodecenoyl Coenzyme A Isomerase, EC 5.3.3.8
   cis,cis-3,6-dodecadienoyl-CoA ⇌ trans,cis-lauro-2,6-dienoyl-CoA  (mitochondria)
   Genes: EHHADH or ECI1 or ECI2
   Evidence: PMID 10407780

7. Beta Oxidation of Long Chain Fatty Acid, EC 1.3.99.3
   arachidonyl-CoA + 9 CoA + 5 FAD + 9 H2O + 9 NAD+ → 10 acetyl-CoA + 5 FADH2 + 9 H+ + 9 NADH  (mitochondria)
   Genes: ACADM or ACADS
   Evidence: PMID 2565344, 3035565

8. Acyl Coenzyme A Oxidase, EC 1.3.3.6
   arachidonyl-CoA + O2 → 2-trans-cis,cis,cis,cis-4,8,11,14-eicosapentaenoyl-CoA + H2O2  (mitochondria)
   Genes: ACOX1
   Evidence: PMID 10407780, 7775433

9. C161 Transport into the Mitochondria, EC 2.3.1.21
   CoA + hexadecenoylcarnitine(9) ⇌ (2E)-hexadecenoyl-CoA + L-carnitine  (mitochondria)
   Genes: CPT2

10. Beta Oxidation Fatty Acid, EC 4.2.1.74
   (2E)-hexadecenoyl-CoA + 4 CoA + 3 FAD + 4 H2O + 4 NAD+ → 4 acetyl-CoA + 3 FADH2 + 4 H+ + 4 NADH + octanoyl-CoA  (mitochondria)
   Genes: ACADM or ACADS

11. Beta Oxidation of Med/Long Chain Fatty Acid, EC 1.3.99.3
   3 CoA + 3 FAD + 3 H2O + 3 NAD+ + octanoyl-CoA → 4 acetyl-CoA + 3 FADH2 + 3 H+ + 3 NADH  (mitochondria)
   Genes: ACADM or ACADS
   Evidence: PMID 2565344, 3035565

12. Trans-Oct-2-Enoyl Coenzyme A Reductase, EC 1.3.1.38
   NADP+ + octanoyl-CoA ⇌ (2E)-octenoyl-CoA + H+ + NADPH  (mitochondria)
   Genes: PECR or MECR
   Evidence: PMID 12654921

13. Acyl-CoA Oxidase, EC 1.3.3.6
   octanoyl-CoA + ubiquinone → (2E)-octenoyl-CoA + ubiquinol  (mitochondria)
   Genes: ACOX3 or ACOX1
   Evidence: PMID 17603022, 1774065, 3597357, 6240978, 7876265

14. Fatty Acid Beta Oxidation (C8->C6), Mitochondrial
   CoA + FAD + H2O + NAD+ + octanoyl-CoA → acetyl-CoA + FADH2 + H+ + hexanoyl-CoA + NADH  (mitochondria)
   Genes: ACADM and ECHS1 and HADH and ACAA2
   Evidence: PMID 20195903, 20490924

15. Trans-Hex-2-Enoyl Coenzyme A Reductase, EC 1.3.1.38
   (2E)-hexenoyl-CoA + H+ + NADPH ⇌ hexanoyl-CoA + NADP+  (mitochondria)
   Genes: PECR or MECR
   Evidence: PMID 12654921

16. Acyl-CoA Oxidase, EC 1.3.3.6
   hexanoyl-CoA + ubiquinone → (2E)-hexenoyl-CoA + ubiquinol  (mitochondria)
   Genes: ACOX3 or ACOX1
   Evidence: PMID 17603022, 1774065, 3597357, 6240978, 7876265

17. Fatty Acid Beta Oxidation (C6:1->C4:0), Mitochondrial
   (2E)-hexenoyl-CoA + CoA + H2O + NAD+ → acetyl-CoA + butyryl-CoA + H+ + NADH  (mitochondria)
   Genes: ECHS1 and HADH and ACAA2
   Evidence: PMID 20195903, 20490924

18. Fatty Acid Beta Oxidation (C4->C2), Mitochondrial
   butyryl-CoA + CoA + FAD + H2O + NAD+ → 2 acetyl-CoA + FADH2 + H+ + NADH  (mitochondria)
   Genes: ACADS and ECHS1 and HADH and ACAA2
   Evidence: PMID 20195903, 20490924

19. Fatty Acid Beta Oxidation (C6->C4), Mitochondrial
   CoA + FAD + H2O + hexanoyl-CoA + NAD+ → acetyl-CoA + butyryl-CoA + FADH2 + H+ + NADH  (mitochondria)
   Genes: ACADM and ECHS1 and HADH and ACAA2
   Evidence: PMID 20195903, 20490924

20. Transport of Hexanoyl Coenzyme A (N-C6:0CoA) from Mitochondria into Cytosol
   hexanoyl-CoA [mitochondria] → hexanoyl-CoA [cytosol]
   Genes: DBI
   Evidence: PMID 20511713, 11859412, 16908521, 8001684

21. Production of Hexanoylcarnitine
   hexanoyl-CoA + L-carnitine ⇌ CoA + Hexanoyl Carnitine  (cytosol)
   Genes: CPT1A or CPT1C or CPT1B
   Evidence: PMID 8214594, 8496747, 8491807

22. Transport of Hexanoyl Carnitine into the Extra Cellular Fluid
   Hexanoyl Carnitine [cytosol] → Hexanoyl Carnitine [extracellular]

23. Acylcoa Hydrolase, Cytosolic, EC 3.1.2.2
   H2O + hexanoyl-CoA ⇌ CoA + H+ + Hexanoate (N-C6:0)  (cytosol)

24. Formation of Hexanoic Acid
   H2O + hexanoyl-CoA → CoA + H+ + hexanoic acid  (cytosol)
   Evidence: PMID 8371066

25. Formation of 5-Hydroxy-Hexanoate
   H+ + hexanoic acid + NADPH + O2 → H2O + NADP+ + 5-Hydroxyhexanoic Acid  (cytosol)
   Evidence: PMID 8371066

26. Acyl-Coenzyme A Hydrolase, Mitochondrial
   H2O + hexanoyl-CoA → CoA + H+ + Hexanoate (N-C6:0)  (mitochondria)

27. Trans-Hexadec-2-Enoyl Coenzyme A Reductase, EC 1.3.1.38
   NADP+ + palmitoyl-CoA ⇌ (2E)-hexadecenoyl-CoA + H+ + NADPH  (mitochondria)
   Genes: PECR or MECR
   Evidence: PMID 12654921

28. Transport of Octadecenoyl Coenzyme A into Mitochondrial Matrix, EC 2.3.1.21
   CoA + octadecenoylcarnitine(5) ⇌ L-carnitine + oleoyl-CoA  (mitochondria)
   Genes: CPT2
   Evidence: PMID 1528846, 1988962

29. Carnitine Transferase, EC 2.6.1.1
   (9E)-octadecenoylcarnitine + CoA ⇌ (2E)-octadecenoyl-CoA + L-carnitine  (mitochondria)
   Genes: CPT2

30. Beta Oxidation Fatty Acid, EC 4.2.1.74
   (2E)-octadecenoyl-CoA + 5 CoA + 4 FAD + 5 H2O + 5 NAD+ → 5 acetyl-CoA + 4 FADH2 + 5 H+ + 5 NADH + octanoyl-CoA  (mitochondria)
   Genes: ACADM or ACADS

31. Carnitine Transferase
   CoA + hexacosanoylcarnitine ⇌ L-carnitine + hexacosanoyl-CoA  (mitochondria)
   Genes: CPT2

32. Transport into the Mitochondria (Carnitine)
   CoA + tetracosanoylcarnitine ⇌ L-carnitine + tetracosanoyl-CoA  (mitochondria)
   Genes: CPT2

33. Carnitine Transferase
   (6Z,9Z)-octadecadienoylcarnitine + CoA ⇌ (6Z,9Z)-octadecadienoyl-CoA + L-carnitine  (mitochondria)
   Genes: CPT2

34. Beta Oxidation of Fatty Acid, EC 4.2.1.74
   (6Z,9Z)-octadecadienoyl-CoA + 5 CoA + 3 FAD + 5 H2O + 5 NAD+ → 5 acetyl-CoA + 3 FADH2 + 5 H+ + 5 NADH + octanoyl-CoA  (mitochondria)
   Genes: ACADM or ACADS

35. Fatty Acid Beta Oxidation Trans (C18:2->C16:2), Mitochondrial
   (6Z,9Z)-octadecadienoyl-CoA + CoA + FAD + H2O + NAD+ → acetyl-CoA + FADH2 + H+ + NADH + Trans7,10-Hexadecadienoyl Coenzyme A  (mitochondria)
   Genes: ACADVL and HADHA and HADHB
   Evidence: PMID 20195903, 20490924

36. Fatty Acid Beta Oxidation (C16:2->C16:2Oh), Mitochondrial
   FAD + H2O + Trans7,10-Hexadecadienoyl Coenzyme A → FADH2 + 3-Hydroxy Trans7,10-Hexadecadienoyl Coenzyme A  (mitochondria)
   Genes: ACADVL and HADHA
   Evidence: PMID 21281499

37. Transport of 3-Hydroxy Trans7, 10-Hexadecadienoylcoa from Mitochondria into Cytosol
   3-Hydroxy Trans7,10-Hexadecadienoyl Coenzyme A [mitochondria] ⇌ 3-Hydroxy Trans7,10-Hexadecadienoyl Coenzyme A [cytosol]
   Genes: DBI
   Evidence: PMID 20511713, 11859412, 16908521, 8001684

38. Production of 3-Hydroxy Hexadecadienoyl Carnitine
   L-carnitine + 3-Hydroxy Trans7,10-Hexadecadienoyl Coenzyme A ⇌ CoA + 3-Hydroxy Trans7,10-Hexadecadienoyl Carnitine  (cytosol)
   Genes: CPT1A or CPT1C or CPT1B
   Evidence: PMID 21281499

39. Excretion of 3-Hydroxy Trans7,10-Hexadecadienoyl Carnitine
   3-Hydroxy Trans7,10-Hexadecadienoyl Carnitine [cytosol] → 3-Hydroxy Trans7,10-Hexadecadienoyl Carnitine [extracellular]
   Evidence: PMID 21281499

40. Fatty Acid Beta Oxidation Trans (C16:2->C14:2), Mitochondrial
   CoA + FAD + H2O + NAD+ + Trans7,10-Hexadecadienoyl Coenzyme A → acetyl-CoA + FADH2 + H+ + NADH + Trans5,8Tetradecadienoyl Coenzyme A  (mitochondria)
   Genes: ACADVL and HADHA and HADHB
   Evidence: PMID 20195903, 20490924

41. Fatty Acid Beta Oxidation (C14:2->C14:2Oh), Mitochondrial
   FAD + H2O + Trans5,8Tetradecadienoyl Coenzyme A → FADH2 + 3-Hydroxy Trans5,8Tetradecadienoyl Coenzyme A  (mitochondria)
   Genes: ACADVL and HADHA
   Evidence: PMID 21281499

42. Transport of 3-Hydroxytetradeca Dienoyl Coenzyme A from Mitochondria into Cytosol
   3-Hydroxy Trans5,8Tetradecadienoyl Coenzyme A [mitochondria] ⇌ 3-Hydroxy Trans5,8Tetradecadienoyl Coenzyme A [cytosol]
   Genes: DBI
   Evidence: PMID 20511713, 11859412, 16908521, 8001684

43. Production of 3-Hydroxytetradeca Dienoyl Carnitine
   L-carnitine + 3-Hydroxy Trans5,8Tetradecadienoyl Coenzyme A ⇌ CoA + 3-Hydroxy Trans5,8Tetradecadienoyl Carnitine  (cytosol)
   Genes: CPT1A or CPT1C or CPT1B
   Evidence: PMID 21281499

44. Excretion of 3-Hydroxy Trans5,8Tetradecadienoyl Carnitine
   3-Hydroxy Trans5,8Tetradecadienoyl Carnitine [cytosol] → 3-Hydroxy Trans5,8Tetradecadienoyl Carnitine [extracellular]
   Evidence: PMID 21281499

45. Fatty Acid Beta Oxidation Trans (C14:2->C12:2), Mitochondrial
   CoA + FAD + H2O + NAD+ + Trans5,8Tetradecadienoyl Coenzyme A → acetyl-CoA + FADH2 + H+ + NADH + Trans3,6Dodecadienoyl Coenzyme A  (mitochondria)
   Genes: ACADVL and HADHA and HADHB
   Evidence: PMID 20195903, 20490924

46. Isomerization Trans (C12:2), Mitochondrial
   Trans3,6Dodecadienoyl Coenzyme A → Trans2,6Dodecadienoyl Coenzyme A  (mitochondria)
   Genes: ECI1

47. Fatty Acid Beta Oxidation Trans (C12:2->C10:1), Mitochondrial
   CoA + H2O + NAD+ + Trans2,6Dodecadienoyl Coenzyme A → acetyl-CoA + H+ + NADH + Trans4Decenoyl Coenzyme A  (mitochondria)
   Genes: ECHS1 and HADH and ACAA2
   Evidence: PMID 20195903, 20490924

48. Fatty Acid Beta Oxidation Trans (C10:1->C10:2), Mitochondrial
   FAD + Trans4Decenoyl Coenzyme A → FADH2 + Cis2Trans4Decadienoyl Coenzyme A  (mitochondria)
   Genes: ACADM
   Evidence: PMID 15337167

49. Fatty Acid Beta Oxidation Trans (C10:2->C10:1), Mitochondrial
   H+ + NADPH + Cis2Trans4Decadienoyl Coenzyme A → NADP+ + trans-3-decenoyl-CoA  (mitochondria)
   Genes: DECR1
   Evidence: PMID 7818482

50. Isomerization (C10:1), Mitochondrial
   trans-3-decenoyl-CoA → (2E)-decenoyl-CoA  (mitochondria)
   Genes: ECI1

51. Trans-Dec-2-Enoyl Coenzyme A Reductase, EC 1.3.1.38
   decanoyl-CoA + NADP+ ⇌ (2E)-decenoyl-CoA + H+ + NADPH  (mitochondria)
   Genes: PECR or MECR
   Evidence: PMID 12654921

52. Fatty Acid Beta Oxidation (C10:1->C8), Mitochondrial
   (2E)-decenoyl-CoA + CoA + H2O + NAD+ → acetyl-CoA + H+ + NADH + octanoyl-CoA  (mitochondria)
   Genes: ECHS1 and HADH and ACAA2
   Evidence: PMID 20195903, 20490924

53. Hydrolysis of Trans7, 10-Hexadecadienoylcoa to 7Z, 10Z-Hexadecadienoic Acid, EC 3.1.2.2
   H2O + Trans7,10-Hexadecadienoyl Coenzyme A → CoA + H+ + 7Z,10Z-Hexadecadienoic Acid  (mitochondria)
   Genes: ACOT7 or ACOT8 or ACOT13 or ACOT2
   Evidence: PMID 11755680

54. Carnitine Transferase
   CoA + Alpha-Linolenyl Carnitine ⇌ L-carnitine + linolenoyl-CoA  (mitochondria)
   Genes: CPT2

55. Carnitine Transferase, EC 2.1.1.28
   CoA + (15Z)-tetracosenoylcarnitine ⇌ L-carnitine + (15Z)-tetracosenoyl-CoA  (mitochondria)
   Genes: CPT2

56. R Group Transport into the Mitochondria, EC 1.7.14.1
   CoA + R Total 2 Carnitine ⇌ L-carnitine + R Total 2 Coenzyme A  (mitochondria)
   Genes: CPT2
   Evidence: PMID 11274214, 1528846, 1988962

57. R Group Transport into the Mitochondria, EC 5.1.3.1
   CoA + R Total 3 Carnitine ⇌ L-carnitine + R Total 3 Coenzyme A  (mitochondria)
   Genes: CPT2
   Evidence: PMID 11274214, 1528846, 1988962

58. R Group Transport into the Mitochondria
   CoA + R Total Carnitine ⇌ L-carnitine + R Total Coenzyme A  (mitochondria)
   Genes: CPT2
   Evidence: PMID 11274214, 1528846, 1988962

59. Carnitine Transferase, EC 2.4.99.7
   (6Z,9Z,12Z,15Z)-octadecatetraenoylcarnitine + CoA ⇌ (6Z,9Z,12Z,15Z)-octadecatetraenoyl-CoA + L-carnitine  (mitochondria)
   Genes: CPT2

60. Beta Oxidation of Fatty Acid, EC 4.2.1.74
   (6Z,9Z,12Z,15Z)-octadecatetraenoyl-CoA + 5 CoA + FAD + 5 H2O + 5 NAD+ → 5 acetyl-CoA + FADH2 + 5 H+ + 5 NADH + octanoyl-CoA  (mitochondria)
   Genes: ACADM or ACADS

61. Fatty Acid Beta Oxidation (C18:4->C16:4), Mitochondrial
   (6Z,9Z,12Z,15Z)-octadecatetraenoyl-CoA + CoA + FAD + H2O + NAD+ → acetyl-CoA + FADH2 + H+ + NADH + 4,7,10,13-Hexadecatetraenoyl Coenzyme A  (mitochondria)
   Genes: ACADVL and HADHA and HADHB
   Evidence: PMID 20195903, 20490924

62. Fatty Acid Beta Oxidation (C16:4->C16:5), Mitochondrial
   FAD + 4,7,10,13-Hexadecatetraenoyl Coenzyme A → FADH2 + 2,4,7,10,13-Hexadecapentaenoyl Coenzyme A  (mitochondria)
   Genes: ACADVL

63. Fatty Acid Beta Oxidation (C16:5->C16:4), Mitochondrial
   H+ + NADPH + 2,4,7,10,13-Hexadecapentaenoyl Coenzyme A → NADP+ + 3,7,10,13-Hexadecatetraenoyl Coenzyme A  (mitochondria)
   Genes: DECR1
   Evidence: PMID 7818482

64. Isomerization (C16:4), Mitochondrial
   3,7,10,13-Hexadecatetraenoyl Coenzyme A → 2,7,10,13-Hexadecatetraenoyl Coenzyme A  (mitochondria)
   Genes: ECI1

65. Fatty Acid Beta Oxidation (C16:4->C14:3), Mitochondrial
   CoA + H2O + NAD+ + 2,7,10,13-Hexadecatetraenoyl Coenzyme A → acetyl-CoA + H+ + NADH + 5,8,11-Tetradecatrienoyl Coenzyme A  (mitochondria)
   Genes: HADHA and HADHB
   Evidence: PMID 20195903, 20490924

66. Fatty Acid Beta Oxidation (C14:3->C12:3), Mitochondrial
   CoA + FAD + H2O + NAD+ + 5,8,11-Tetradecatrienoyl Coenzyme A → acetyl-CoA + FADH2 + H+ + NADH + 3,6,9-Dodecatrienoyl Coenzyme A  (mitochondria)
   Genes: ACADVL and HADHA and HADHB
   Evidence: PMID 20195903, 20490924

67. Isomerization (C12:3), Mitochondrial
   3,6,9-Dodecatrienoyl Coenzyme A → 2,6,9-Dodecatrienoyl Coenzyme A  (mitochondria)
   Genes: ECI1

68. Fatty Acid Beta Oxidation (C12:3->C10:2), Mitochondrial
   CoA + H2O + NAD+ + 2,6,9-Dodecatrienoyl Coenzyme A → acetyl-CoA + H+ + NADH + 4,7-Decadienoyl Coenzyme A  (mitochondria)
   Genes: ECHS1 and HADH and ACAA2
   Evidence: PMID 20195903, 20490924

69. Fatty Acid Beta Oxidation (C10:2->C10:3), Mitochondrial
   FAD + 4,7-Decadienoyl Coenzyme A → FADH2 + 2,4,7-Decatrienoyl Coenzyme A  (mitochondria)
   Genes: ACADM
   Evidence: PMID 15337167

70. Fatty Acid Beta Oxidation (C10:3->C10:2), Mitochondrial
   H+ + NADPH + 2,4,7-Decatrienoyl Coenzyme A → NADP+ + 3,7-Decadienoyl Coenzyme A  (mitochondria)
   Genes: DECR1
   Evidence: PMID 7818482

71. Isomerization (C10:2), Mitochondrial
   3,7-Decadienoyl Coenzyme A → 2,7-Decadienoyl Coenzyme A  (mitochondria)
   Genes: ECI1

72. Fatty Acid Beta Oxidation (C10:2->C8:1), Mitochondrial
   CoA + H2O + NAD+ + 2,7-Decadienoyl Coenzyme A → acetyl-CoA + H+ + NADH + 5-Octenoyl Coenzyme A  (mitochondria)
   Genes: ECHS1 and HADH and ACAA2
   Evidence: PMID 20195903, 20490924

73. Fatty Acid Beta Oxidation (C8:1->C6:1), Mitochondrial
   CoA + FAD + H2O + NAD+ + 5-Octenoyl Coenzyme A → acetyl-CoA + FADH2 + H+ + NADH + 3-Hexenoyl Coenzyme A  (mitochondria)
   Genes: ACADM and ECHS1 and HADH and ACAA2
   Evidence: PMID 20195903, 20490924

74. Isomerization (C6:1), Mitochondrial
   3-Hexenoyl Coenzyme A → (2E)-hexenoyl-CoA  (mitochondria)
   Genes: ECI1

75. Carnitine Transferase
   CoA + (9Z,12Z,15Z,18Z,21Z)-tetracosapentaenoylcarnitine ⇌ L-carnitine + (9Z,12Z,15Z,18Z,21Z)-tetracosapentaenoyl-CoA  (mitochondria)
   Genes: CPT2

76. Carnitine Transferase
   CoA + (6Z,9Z,12Z,15Z,18Z)-tetracosapentaenoylcarnitine ⇌ L-carnitine + (6Z,9Z,12Z,15Z,18Z)-tetracosapentaenoyl-CoA  (mitochondria)
   Genes: CPT2

77. Carnitine Transferase, EC 3.6.1.15
   CoA + (9Z,12Z,15Z,18Z)-tetracosatetraenoylcarnitine ⇌ L-carnitine + (9Z,12Z,15Z,18Z)-tetracosatetraenoyl-CoA  (mitochondria)
   Genes: CPT2

78. Carnitine Transferase
   CoA + tetradecenoylcarnitine(5) ⇌ L-carnitine + myristoyl-CoA  (mitochondria)
   Genes: CPT2

79. Palmitoyl Coenzyme A:L-Carnitine O-Palmitoyltransferase, EC 2.3.1.21
   L-carnitine + palmitoleoyl-CoA ⇌ CoA + palmitoleoyl-carnitine  (mitochondria)
   Genes: CPT1A and CPT2
   Evidence: PMID 1735445, 1988962, 2355017, 6361812, 7892212

80. C161 Transport into the Mitochondria, EC 2.3.1.21
   palmitoleoyl-carnitine [cytosol] ⇌ palmitoleoyl-carnitine [mitochondria]
   Genes: SLC25A20

81. Active Transport
   L-carnitine [mitochondria] + propanoyl-CoA [cytosol] ⇌ L-carnitine [cytosol] + propanoyl-CoA [mitochondria]
   Evidence: PMID 12133002, 4475632, 5810070

82. Carnitine O-Palmitoyltransferase, EC 2.3.1.21
   L-carnitine + (2E)-hexadecenoyl-CoA ⇌ CoA + hexadecenoylcarnitine(9)  (cytosol)
   Genes: CPT1A or CPT1C or CPT1B

83. C161 Transport into the Mitochondria, EC 2.3.1.21
   hexadecenoylcarnitine(9) [cytosol] ⇌ hexadecenoylcarnitine(9) [mitochondria]
   Genes: SLC25A20

84. Transport of Octadecenoyl Coenzyme A into Mitochondrial Matrix, EC 2.3.1.21
   L-carnitine + oleoyl-CoA ⇌ CoA + octadecenoylcarnitine(5)  (cytosol)
   Genes: CPT1A or CPT1C or CPT1B
   Evidence: PMID 1988962

85. C181 Transport into the Mitochondria, EC 2.3.1.21
   octadecenoylcarnitine(5) [cytosol] ⇌ octadecenoylcarnitine(5) [mitochondria]
   Genes: SLC25A20
   Evidence: PMID 14598172

86. Carnitine Octadecenoyl Transferase
   CoA + octadecenoylcarnitine(5) ⇌ L-carnitine + oleoyl-CoA  (cytosol)
   Evidence: PMID 21749716

87. Carnitine O-Palmitoyltransferase, EC 2.3.1.21
   dihomo-gamma-linolenoyl-CoA + L-carnitine ⇌ CoA + eicosatrienoylcarnitine  (cytosol)
   Genes: CPT1A or CPT1C or CPT1B

88. Transport into the Mitochondria (Carnitine)
   eicosatrienoylcarnitine [cytosol] ⇌ eicosatrienoylcarnitine [mitochondria]
   Genes: SLC25A20

89. Carnitine O-Palmitoyltransferase, EC 2.3.1.21
   (2E)-octadecenoyl-CoA + L-carnitine ⇌ (9E)-octadecenoylcarnitine + CoA  (cytosol)
   Genes: CPT1A or CPT1C or CPT1B

90. Transport of (9E)-Octadecenoylcarnitine, Mitochondrial, EC 2.3.1.21
   (9E)-octadecenoylcarnitine [cytosol] ⇌ (9E)-octadecenoylcarnitine [mitochondria]
   Genes: SLC25A20

91. Carnitine O-Palmitoyltransferase, EC 2.3.1.21
   hexacosanoyl-CoA + L-carnitine ⇌ CoA + hexacosanoylcarnitine  (cytosol)
   Genes: CPT1A or CPT1C or CPT1B

92. Transport into the Mitochondria (Carnitine)
   hexacosanoylcarnitine [cytosol] ⇌ hexacosanoylcarnitine [mitochondria]
   Genes: SLC25A20

93. Carnitine O-Palmitoyltransferase, EC 2.3.1.21
   L-carnitine + linolenoyl-CoA ⇌ CoA + Alpha-Linolenyl Carnitine  (cytosol)
   Genes: CPT1A or CPT1C or CPT1B

94. Transport into the Mitochondria (Carnitine)
   Alpha-Linolenyl Carnitine [cytosol] ⇌ Alpha-Linolenyl Carnitine [mitochondria]
   Genes: SLC25A20

95. Carnitine Fatty-Acyl Transferase, EC 2.3.1.21
   L-carnitine + R Total 2 Coenzyme A ⇌ CoA + R Total 2 Carnitine  (cytosol)
   Genes: CPT1A or CPT1C or CPT1B
   Evidence: PMID 1988962

96. R Group Transport into the Mitochondria, EC 1.7.14.1
   R Total 2 Carnitine [cytosol] ⇌ R Total 2 Carnitine [mitochondria]
   Genes: SLC25A20
   Evidence: PMID 14598172

97. Carnitine Fatty-Acyl Transferase, EC 2.3.1.21
   L-carnitine + R Total 3 Coenzyme A ⇌ CoA + R Total 3 Carnitine  (cytosol)
   Genes: CPT1A or CPT1C or CPT1B
   Evidence: PMID 1988962

98. R Group Transport into the Mitochondria, EC 5.3.1.6
   R Total 3 Carnitine [cytosol] ⇌ R Total 3 Carnitine [mitochondria]
   Genes: SLC25A20
   Evidence: PMID 14598172

99. Carnitine Fatty-Acyl Transferase, EC 2.3.1.21
   L-carnitine + R Total Coenzyme A ⇌ CoA + R Total Carnitine  (cytosol)
   Genes: CPT1A or CPT1C or CPT1B
   Evidence: PMID 1988962

100. R Group Transport into the Mitochondria
   R Total Carnitine [cytosol] ⇌ R Total Carnitine [mitochondria]
   Genes: SLC25A20
   Evidence: PMID 14598172

101. Production of Decanoylcarnitine
   decanoyl-CoA + L-carnitine ⇌ CoA + Decanoyl Carnitine  (cytosol)
   Genes: CPT1A or CPT1C or CPT1B
   Evidence: PMID 18767270, 18075239

102. Transport of Decanoyl Carnitine into Extra Cellular Space
   Decanoyl Carnitine [cytosol] → Decanoyl Carnitine [extracellular]

103. Production of Decenoylcarnitine
   L-carnitine + Decenoyl Coenzyme A ⇌ CoA + Decenoyl Carnitine  (cytosol)
   Genes: CPT1A or CPT1C or CPT1B
   Evidence: PMID 7551818

104. Transport of Decenoyl Carnitine into Extra Cellular Space
   Decenoyl Carnitine [cytosol] → Decenoyl Carnitine [extracellular]

105. Production of Decadienoylcarnitine
   L-carnitine + Decadienoyl Coenzyme A ⇌ CoA + Decadienoyl Carnitine  (cytosol)
   Genes: CPT1A or CPT1C or CPT1B
   Evidence: PMID 19578400

106. Transport of Decadienoyl Carnitine into the Extra Cellular Space
   Decadienoyl Carnitine [cytosol] → Decadienoyl Carnitine [extracellular]
   Evidence: PMID 21215187

107. Production of Sebacoylcarnitine
   L-carnitine + Sebacoyl Coenzyme A ⇌ CoA + Sebacoyl Carnitine  (cytosol)
   Genes: CPT1A or CPT1C or CPT1B
   Evidence: PMID 20173117

108. Transport of Sebacoyl Carnitine into Cytosol
   Sebacoyl Carnitine [peroxisome] ⇌ Sebacoyl Carnitine [cytosol]
   Genes: SLC25A20

109. Transport of Sebacoyl Carnitine into Extra Cellular Space
   Sebacoyl Carnitine [cytosol] → Sebacoyl Carnitine [extracellular]
   Evidence: PMID 6959231, 3119938

110. Production of 3-Ohdecanoylcarnitinec
   L-carnitine + (S)-hydroxydecanoyl-CoA ⇌ CoA + 3-Hydroxydecanoylcarnitine  (cytosol)
   Genes: CPT1A or CPT1C or CPT1B

111. Transport of 3-Hydroxydecanoyl Carnitine into Extra Cellular Space
   3-Hydroxydecanoylcarnitine [cytosol] → 3-Hydroxydecanoylcarnitine [extracellular]

112. Production of Dodecanoylcarnitine
   lauroyl-CoA + L-carnitine ⇌ CoA + Lauroyl Carnitine  (cytosol)
   Genes: CPT1A or CPT1C or CPT1B
   Evidence: PMID 12828998, 9498103, 3955080

113. Transport of Lauroyl Carnitine into Extra Cellular Space
   Lauroyl Carnitine [cytosol] → Lauroyl Carnitine [extracellular]
   Evidence: PMID 12828998, 9498103

114. Production of Dodecenoylcarnitine
   L-carnitine + (2E)-dodecenoyl-CoA ⇌ CoA + Dodecenoyl Carnitine  (cytosol)
   Genes: CPT1A or CPT1C or CPT1B
   Evidence: PMID 18678604

115. Transport of Dodecenoyl Carnitine into Extra Cellular Space
   Dodecenoyl Carnitine [cytosol] → Dodecenoyl Carnitine [extracellular]

116. Production of 3-Ohdodecanoylcarnitinec
   L-carnitine + (S)-3-hydroxydodecanoyl-CoA ⇌ CoA + 3-Hydroxydodecanoylcarnitine  (cytosol)
   Genes: CPT1A or CPT1C or CPT1B

117. Transport of 3-Hydroxydodecanoyl Carnitine into Extra Cellular Space
   3-Hydroxydodecanoylcarnitine [cytosol] → 3-Hydroxydodecanoylcarnitine [extracellular]

118. Production of Myristoylcarnitine
   L-carnitine + myristoyl-CoA ⇌ CoA + tetradecenoylcarnitine(5)  (cytosol)
   Genes: CPT1A or CPT1C or CPT1B
   Evidence: PMID 19137688, 15653102, 12403251

119. Transport into the Mitochondria (Carnitine), EC 2.7.1.28
   tetradecenoylcarnitine(5) [cytosol] ⇌ tetradecenoylcarnitine(5) [mitochondria]
   Genes: SLC25A20

120. Transport of Myristoyl Carnitine into Extra Cellular Space
   tetradecenoylcarnitine(5) [cytosol] → tetradecenoylcarnitine(5) [extracellular]

121. Production of Tetradecenoylcarnitine
   L-carnitine + Tetradecenoyl Coenzyme A ⇌ CoA + Tetradecenoyl Carnitine  (cytosol)
   Genes: CPT1A or CPT1C or CPT1B
   Evidence: PMID 19327992, 18670371, 15466478, 11433098

122. Transport of Tetradecenoyl Carnitine into Extra Cellular Space
   Tetradecenoyl Carnitine [cytosol] → Tetradecenoyl Carnitine [extracellular]

123. Production of 3-Hydroxytetradecenoyl Carnitine
   L-carnitine + 3-Hydroxy Tetradecenoyl-7 Coenzyme A ⇌ CoA + 3-Hydroxy Tetradecenoyl-7-Carnitine  (cytosol)
   Genes: CPT1A or CPT1C or CPT1B
   Evidence: PMID 21281499

124. Excretion of 3-Hydroxy Tetradecenoyl-7-Carnitine
   3-Hydroxy Tetradecenoyl-7-Carnitine [cytosol] → 3-Hydroxy Tetradecenoyl-7-Carnitine [extracellular]
   Evidence: PMID 21281499

125. Production of Tetradecadienoylcarnitine
   L-carnitine + Tetradecadienoyl Coenzyme A ⇌ CoA + Tetradecadienoyl Carnitine  (cytosol)
   Genes: CPT1A or CPT1C or CPT1B
   Evidence: PMID 11433098

126. Transport of Tetradecadienoyl Carnitine into Extra Cellular Space
   Tetradecadienoyl Carnitine [cytosol] → Tetradecadienoyl Carnitine [extracellular]

127. Production of 3-Hydroxytetradecanoylcarnitine
   L-carnitine + (S)-3-hydroxytetradecanoyl-CoA ⇌ CoA + 3-Hydroxy-Tetradecanoyl Carnitine  (cytosol)
   Genes: CPT1A or CPT1C or CPT1B

128. Transport of 3-Hydroxy-Tetradecanoyl Carnitine into Extra Cellular Space
   3-Hydroxy-Tetradecanoyl Carnitine [cytosol] → 3-Hydroxy-Tetradecanoyl Carnitine [extracellular]
   Evidence: PMID 20583174

129. Production of 3-Hydroxyhexadecenoylcarnitine
   L-carnitine + 3-Hydroxyhexadecenoyl Coenzyme A ⇌ CoA + 3-Hydroxyhexadecenoylcarnitine  (cytosol)
   Genes: CPT1A or CPT1C or CPT1B

130. Transport of 3-Hydroxyhexadecenoyl Carnitine into Extra Cellular Space
   3-Hydroxyhexadecenoylcarnitine [cytosol] → 3-Hydroxyhexadecenoylcarnitine [extracellular]

131. Production of Hexadecanedioylcarnitine
   L-carnitine + Hexadecanedioyl Coenzyme A ⇌ CoA + Hexadecanedioic Acid Mono-L-Carnitine Ester  (cytosol)
   Genes: CPT1A or CPT1C or CPT1B
   Evidence: PMID 20173117

132. Transport of Hexadecanedioic Acid Mono-L-Carnitine Ester into Extra Cellular Space
   Hexadecanedioic Acid Mono-L-Carnitine Ester [cytosol] → Hexadecanedioic Acid Mono-L-Carnitine Ester [extracellular]

133. Production of 3-Hydroxyhexadecanoylcarnitinec
   L-carnitine + 3-Hydroxyhexadecanoyl Coenzyme A ⇌ CoA + 3-Hydroxyhexadecanoylcarnitine  (cytosol)
   Genes: CPT1A or CPT1C or CPT1B

134. Transport of 3-Hydroxyhexadecanoyl Carnitine into Extra Cellular Space
   3-Hydroxyhexadecanoylcarnitine [cytosol] → 3-Hydroxyhexadecanoylcarnitine [extracellular]

135. Production of 3-Hydroxyoctadecenoylcarnitinec
   L-carnitine + 3-Hydroxyoctadecenoyl Coenzyme A ⇌ CoA + 3-Hydroxy-Octadecenoyl Carnitine  (cytosol)
   Genes: CPT1A or CPT1C or CPT1B

136. Transport of 3-Hydroxy-Octadecenoyl Carnitine into Extra Cellular Space
   3-Hydroxy-Octadecenoyl Carnitine [cytosol] → 3-Hydroxy-Octadecenoyl Carnitine [extracellular]

137. Production of 3-Hydroxyoctadecadienoylcarnitine
   L-carnitine + 3-Hydroxyoctadecadienoyl Coenzyme A ⇌ CoA + 3-Hydroxyoctadecadienoylcarnitine  (cytosol)
   Genes: CPT1A or CPT1C or CPT1B

138. Transport of 3-Hydroxyoctadecadienoyl Carnitine into Extra Cellular Space
   3-Hydroxyoctadecadienoylcarnitine [cytosol] → 3-Hydroxyoctadecadienoylcarnitine [extracellular]

139. Production of 3-Hydroxyoctadecanoylcarnitine
   L-carnitine + (S)-3-Hydroxyoctadecanoyl Coenzyme A ⇌ CoA + 3-Hydroxyoctadecanoyl Carnitine  (cytosol)
   Genes: CPT1A or CPT1C or CPT1B
   Evidence: PMID 7977144

140. Transport of 3-Hydroxyoctadecanoyl Carnitine into Extra Cellular Space
   3-Hydroxyoctadecanoyl Carnitine [cytosol] → 3-Hydroxyoctadecanoyl Carnitine [extracellular]

141. Production of 3-Hydroxybytyryl Carnitinec
   L-carnitine + (R)-3-hydroxybutanoyl-CoA ⇌ CoA + 3-Hydroxy Butyryl Carnitine  (cytosol)
   Genes: CPT1A or CPT1C or CPT1B
   Evidence: PMID 17442642

142. Transport of 3-Hydroxy Butyryl Carnitine into Extra Cellular Space
   3-Hydroxy Butyryl Carnitine [cytosol] → 3-Hydroxy Butyryl Carnitine [extracellular]
   Evidence: PMID 20157782, 11489939

143. Production of Isovalerylcarnitine
   L-carnitine + isovaleryl-CoA ⇌ CoA + Isovaleryl Carnitine  (cytosol)
   Genes: CPT1A or CPT1C or CPT1B
   Evidence: PMID 20807522, 20591710

144. Transport of Isovaleryl Carnitine into the Extra Cellular Space
   Isovaleryl Carnitine [cytosol] → Isovaleryl Carnitine [extracellular]

145. Production of Tiglylcarnitine
   L-carnitine + tiglyl-CoA ⇌ CoA + Tiglyl Carnitine  (cytosol)
   Genes: CPT1A or CPT1C or CPT1B
   Evidence: PMID 8930414, 14518824

146. Transport of Tiglyl Carnitine into the Extra Cellular Fluid
   Tiglyl Carnitine [cytosol] → Tiglyl Carnitine [extracellular]
   Evidence: PMID 20157782

147. Production of Adipoylcarnitine
   L-carnitine + Adipoyl Coenzyme A ⇌ CoA + Adipoyl Carnitine  (cytosol)
   Genes: CPT1A or CPT1C or CPT1B

148. Transport of Adipoyl Carnitine into Cytosol
   Adipoyl Carnitine [peroxisome] ⇌ Adipoyl Carnitine [cytosol]
   Genes: SLC25A20

149. Transport of Adipoyl Carnitine into the Extra Cellular Fluid
   Adipoyl Carnitine [cytosol] → Adipoyl Carnitine [extracellular]

150. Production of Octanoylcarnitine
   L-carnitine + octanoyl-CoA ⇌ CoA + L-octanoylcarnitine  (cytosol)
   Genes: CPT1A or CPT1C or CPT1B
   Evidence: PMID 21083904, 20413428

151. Transport of Octanoyl Carnitine into the Extra Cellular Space
   L-octanoylcarnitine [cytosol] → L-octanoylcarnitine [extracellular]

152. Production of Ocetenoylcarnitine
   L-carnitine + Octenoyl Coenzyme A ⇌ CoA + Octenoyl Carnitine  (cytosol)
   Genes: CPT1A or CPT1C or CPT1B

153. Transport of Octenoyl Carnitine into the Extra Cellular Space
   Octenoyl Carnitine [cytosol] → Octenoyl Carnitine [extracellular]

154. Production of Suberylcarnitine
   L-carnitine + Suberyl Coenzyme A ⇌ CoA + Suberyl Carnitine  (cytosol)
   Genes: CPT1A or CPT1C or CPT1B

155. Transport of Suberyl Carnitine into the Extra Cellular Space
   Suberyl Carnitine [cytosol] → Suberyl Carnitine [extracellular]
   Evidence: PMID 6959231

156. Transport of Suberyl Carnitine into Cytosol
   Suberyl Carnitine [peroxisome] ⇌ Suberyl Carnitine [cytosol]
   Genes: SLC25A20

157. Formation of Dodecanedioyl Carnitine
   L-carnitine + Dodecanedioyl Coenzyme A ⇌ CoA + Dodecanedioyl Carnitine  (cytosol)
   Genes: CPT1A or CPT1C or CPT1B

158. Excretion of Dodecanedioyl Carnitine
   Dodecanedioyl Carnitine [cytosol] → Dodecanedioyl Carnitine [extracellular]

Subsystem: Fatty acid oxidation